Model Exported from COBRA Toolbox (emilpaulitz/PCM): MetaCyc:thiamine diphosphate biosynthesis IV (eukaryotes)
Organism: Arabidopsis thaliana
4 reactions and 2 genes.

- 4-Amino-5-hydroxymethyl-2-methylpyrimidine diphosphate + 2-(2-Carboxy-4-methylthiazol-5-yl)ethyl phosphate <-> CO2, carbon dioxide + Diphosphate, Pyrophosphate + H+, proton + Thiamin monophosphate in the chloroplast. 2-methyl-4-amino-5-hydroxymethylpyrimidine-diphosphate:2-(2-carboxy-4-methylthiazol-5-yl)ethyl phosphate 2-methyl-4-aminopyrimidine-5-methenyltransferase (EC 2.5.1.3), encoded by TH1 [At1g22940]. Rhea 47848, 47849; KEGG R10712; MetaNetX MNXR114031.
- H+, proton + 4-Amino-5-hydroxymethyl-2-methylpyrimidine diphosphate + 4-Methyl-5-(2-phosphooxyethyl)thiazole -> Diphosphate, Pyrophosphate + Thiamin monophosphate in the chloroplast. 2-methyl-4-amino-5-hydroxymethylpyrimidine-diphosphate:4-methyl-5-(2-phosphoethyl)-thiazole 2-methyl-4-aminopyridine-5-methenyltransferase (EC 2.5.1.3), encoded by TH1 [At1g22940]. Rhea 22328, 22329; KEGG R03223; MetaNetX MNXR188922. Imported from aragem model, gpr from Uniprot
- H2O, water + Thiamin monophosphate -> Orthophosphate + Thiamine in the chloroplast. thiamin monophosphate phosphohydrolase (EC 3.1.3.1, 3.1.3.100, 3.1.3.2), no gene assigned. Rhea 47948, 47949; KEGG R02135; MetaNetX MNXR104823. Imported from aragem model, gpr from Uniprot
- Adenosine 5-triphosphate + Thiamine -> Adenosine 5-monophosphate + ThPP, Thiamine pyrophosphate + H+, proton in the chloroplast. ATP:thiamine diphosphotransferase (EC 2.7.6.2), encoded by GRMZM2G031461_T01.CDS. Rhea 11576, 11577; KEGG R00619; MetaNetX MNXR104886. Evidence and GPR from Uniprot or BRENDA